Lactobacillus ruminis ATCC 27782 (Tjmoutinho/Lactobacillus): Purine metabolism
Organism: Ligilactobacillus ruminis ATCC 27782
39 reactions and 35 genes.
The model file names no subsystems; reactions are grouped by the subsystem or pathway that their identifiers have in BiGG, VMH, KEGG or MetaCyc, so a group may be only a fragment of its pathway.

1. ATP phosphohydrolase (protein-secreting), EC 3.6.1.15, 3.6.1.3, 3.6.1.5
   H2O + ATP => ADP + Phosphate + H+  (cytosol)
   Genes: 1069534_._5_._peg_._1951 or 1069534_._5_._peg_._467

2. guanosine-3',5'-bis(diphosphate) 3'-diphosphohydrolase, EC 3.1.7.2
   H2O + Guanosine 3',5'-bis(diphosphate) => PPi + GDP  (cytosol)
   Genes: 1069534_._5_._peg_._1256

3. ATP:AMP phosphotransferase, EC 2.7.4.3
   ATP + AMP + H+ <=> 2 ADP  (cytosol)
   Genes: 1069534_._5_._peg_._332

4. 2'-Deoxyguanosine 5'-triphosphate:oxydized-thioredoxin 2'-oxidoreductase, EC 1.17.4.2
   GTP + trdrd => H2O + dGTP + trdox  (cytosol)
   Genes: 1069534_._5_._peg_._839

5. dGTP triphosphohydrolase, EC 3.1.5.1
   H2O + dGTP <=> Deoxyguanosine + Triphosphate  (cytosol)
   Genes: 1069534_._5_._peg_._525

6. ATP:deoxyguanosine 5'-phosphotransferase, EC 2.7.1.113
   ATP + Deoxyguanosine <=> ADP + H+ + dGMP  (cytosol)
   Genes: ((1069534_._5_._peg_._1227 or 1069534_._5_._peg_._65) and (1069534_._5_._peg_._1227 or 1069534_._5_._peg_._65)) or (1069534_._5_._peg_._1227 or 1069534_._5_._peg_._65)

7. ATP:(d)GMP phosphotransferase, EC 2.7.4.12, 2.7.4.8
   ATP + H+ + dGMP <=> ADP + dGDP  (cytosol)
   Genes: 1069534_._5_._peg_._1317 or 1069534_._5_._peg_._1317

8. Adenosine ribohydrolase, EC 3.2.2.1, 3.2.2.7, 3.2.2.8
   H2O + Adenosine <=> D-Ribose + Adenine  (cytosol)
   Genes: 1069534_._5_._peg_._1262 or 1069534_._5_._peg_._2059

9. Xanthosine ribohydrolase, EC 3.2.2.1, 3.2.2.8
   H2O + Xanthosine <=> D-Ribose + XAN  (cytosol)
   Genes: 1069534_._5_._peg_._1262 or 1069534_._5_._peg_._2059

10. Inosine ribohydrolase, EC 3.2.2.1, 3.2.2.2, 3.2.2.8
   H2O + Inosine <=> D-Ribose + HYXN  (cytosol)
   Genes: 1069534_._5_._peg_._1262 or 1069534_._5_._peg_._2059

11. Guanosine ribohydrolase, EC 3.2.2.1, 3.2.2.8
   H2O + Guanosine <=> D-Ribose + Guanine  (cytosol)
   Genes: 1069534_._5_._peg_._1262 or 1069534_._5_._peg_._2059

12. GMP:diphosphate 5-phospho-alpha-D-ribosyltransferase, EC 2.4.2.22, 2.4.2.7, 2.4.2.8
   PRPP + Guanine => PPi + H+ + GMP  (cytosol)
   Genes: 1069534_._5_._peg_._398

13. inosine-5'-phosphate:NADP+ oxidoreductase (aminating), EC 1.6.6.8, 1.7.1.7
   NADPH + 2 H+ + GMP => NADP + NH3 + IMP  (cytosol)
   Genes: 1069534_._5_._peg_._858

14. IMP:L-aspartate ligase (GDP-forming), EC 6.3.4.4
   GTP + L-Aspartate + IMP => Phosphate + GDP + 2 H+ + Adenylosuccinate  (cytosol)
   Genes: 1069534_._5_._peg_._37

15. N6-(1,2-dicarboxyethyl)AMP AMP-lyase (fumarate-forming), EC 4.3.2.2
   Adenylosuccinate <=> AMP + Fumarate  (cytosol)
   Genes: 1069534_._5_._peg_._1224 or 1069534_._5_._peg_._1224

16. 1-(5'-Phosphoribosyl)-5-amino-4-(N-succinocarboxamide)-imidazole AMP-lyase, EC 4.3.2.2
   SAICAR <=> H+ + Fumarate + AICAR  (cytosol)
   Genes: 1069534_._5_._peg_._1224 or 1069534_._5_._peg_._1224

17. 10-Formyltetrahydrofolate:5'-phosphoribosyl-5-amino-4-imidazolecarboxamide formyltransferase, EC 2.1.2.3
   10-Formyltetrahydrofolate + AICAR <=> Tetrahydrofolate + FAICAR  (cytosol)
   Genes: 1069534_._5_._peg_._1214 and 1069534_._5_._peg_._1214

18. 10-Formyltetrahydrofolate:5'-phosphoribosylglycinamide formyltransferase, EC 2.1.2.2
   10-Formyltetrahydrofolate + GAR <=> H+ + Tetrahydrofolate + N-Formyl-GAR  (cytosol)
   Genes: 1069534_._5_._peg_._1215 or 1069534_._5_._peg_._1215

19. 5'-Phosphoribosylformylglycinamide:L-glutamine amido-ligase (ADP-forming), EC 6.3.5.3
   H2O + ATP + L-Glutamine + N-Formyl-GAR => ADP + Phosphate + L-Glutamate + H+ + 5'-Phosphoribosylformylglycinamidine  (cytosol)
   Genes: 1069534_._5_._peg_._1218 and 1069534_._5_._peg_._1219 and 1069534_._5_._peg_._1220

20. 2-(Formamido)-N1-(5-phosphoribosyl)acetamidine cyclo-ligase (ADP-forming), EC 6.3.3.1
   ATP + 5'-Phosphoribosylformylglycinamidine <=> ADP + Phosphate + H+ + AIR  (cytosol)
   Genes: 1069534_._5_._peg_._1216 or 1069534_._5_._peg_._1216

21. IMP 1,2-hydrolase (decyclizing), EC 2.1.2.3, 3.5.4.10
   H2O + IMP <=> FAICAR  (cytosol)
   Genes: 1069534_._5_._peg_._1214 and 1069534_._5_._peg_._1214

22. IMP:NAD+ oxidoreductase, EC 1.1.1.205
   H2O + NAD + IMP <=> NADH + H+ + XMP  (cytosol)
   Genes: 1069534_._5_._peg_._1744

23. ATP:GMP phosphotransferase, EC 2.7.4.8
   ATP + H+ + GMP <=> ADP + GDP  (cytosol)
   Genes: 1069534_._5_._peg_._1317 or 1069534_._5_._peg_._1317

24. IMP:diphosphate phospho-D-ribosyltransferase, EC 2.4.2.8
   PRPP + HYXN => PPi + H+ + IMP  (cytosol)
   Genes: 1069534_._5_._peg_._398

25. XMP:pyrophosphate phosphoribosyltransferase, EC 2.4.2.22, 2.4.2.8
   PRPP + XAN => PPi + H+ + XMP  (cytosol)
   Genes: 1069534_._5_._peg_._398 or 1069534_._5_._peg_._552

26. AMP:diphosphate phospho-D-ribosyltransferase, EC 2.4.2.7, 2.4.2.8
   PRPP + Adenine => PPi + AMP + H+  (cytosol)
   Genes: 1069534_._5_._peg_._1137

27. 5-phosphoribosylamine:diphosphate phospho-alpha-D-ribosyltransferase (glutamate-amidating), EC 2.4.2.14
   H2O + L-Glutamine + PRPP => PPi + L-Glutamate + H+ + 5-Phosphoribosylamine  (cytosol)
   Genes: 1069534_._5_._peg_._1217 or 1069534_._5_._peg_._873

28. 5-Phospho-D-ribosylamine:glycine ligase (ADP-forming), EC 6.3.4.13
   ATP + Glycine + 5-Phosphoribosylamine => ADP + Phosphate + H+ + GAR  (cytosol)
   Genes: 1069534_._5_._peg_._1213

29. 1-(5-Phosphoribosyl)-5-amino-4-carboxyimidazole:L-aspartate ligase (ADP-forming), EC 6.3.2.6
   ATP + L-Aspartate + 5'-Phosphoribosyl-4-carboxy-5-aminoimidazole => ADP + Phosphate + H+ + SAICAR  (cytosol)
   Genes: 1069534_._5_._peg_._1221 or 1069534_._5_._peg_._1216

30. ADPribose ribophosphohydrolase, EC 3.6.1.-, 3.6.1.13, 3.6.1.21
   H2O + ADPribose => AMP + 2 H+ + ribose-5-phosphate  (cytosol)
   Genes: 1069534_._5_._peg_._1377

31. ATP:deoxyadenosine 5'-phosphotransferase, EC 2.7.1.76
   ATP + Deoxyadenosine <=> ADP + H+ + dAMP  (cytosol)
   Genes: (1069534_._5_._peg_._1227 or 1069534_._5_._peg_._65) and (1069534_._5_._peg_._1227 or 1069534_._5_._peg_._65)

32. ATP:dAMP phosphotransferase, EC 2.7.4.11, 2.7.4.3
   ATP + H+ + dAMP <=> ADP + dADP  (cytosol)
   Genes: 1069534_._5_._peg_._332

33. 2'-Deoxyadenosine 5'-diphosphate:oxidized-thioredoxin 2'-oxidoreductase, EC 1.17.4.1
   ADP + trdrd => H2O + dADP + trdox  (cytosol)
   Genes: 1069534_._5_._peg_._1645 and 1069534_._5_._peg_._1646 and 1069534_._5_._peg_._1647

34. ATP:GTP 3'-diphosphotransferase, EC 2.7.6.5
   ATP + GTP <=> AMP + 2 H+ + Guanosine 5'-triphosphate,3'-diphosphate  (cytosol)
   Genes: 1069534_._5_._peg_._1256 or 1069534_._5_._peg_._849

35. ATP:adenosine 5'-phosphotransferase, EC 2.7.1.20, 2.7.1.74
   ATP + Adenosine <=> ADP + AMP + H+  (cytosol)
   Genes: 1069534_._5_._peg_._1168

36. 2'-Deoxyguanosine 5'-diphosphate:oxidized-thioredoxin 2'-oxidoreductase, EC 1.17.4.1
   GDP + trdrd => H2O + dGDP + trdox  (cytosol)
   Genes: 1069534_._5_._peg_._1645 and 1069534_._5_._peg_._1646 and 1069534_._5_._peg_._1647

37. 5-Hydroxyisourate amidohydrolase, EC 3.5.2.17
   H2O + 5-Hydroxyisourate => H+ + 5-Hydroxy-2-oxo-4-ureido-2,5-dihydro-1H-imidazole-5-carboxylate  (cytosol)
   Genes: 1069534_._5_._peg_._1001

38. rxn04457
   5-Hydroxy-2-oxo-4-ureido-2,5-dihydro-1H-imidazole-5-carboxylate => CO2 + (R)-Allantoin  (cytosol)

39. 2'-Deoxyadenosine 5'-triphosphate:oxydized-thioredoxin 2'-oxidoreductase, EC 1.17.4.2
   ATP + trdrd => H2O + dATP + trdox  (cytosol)
   Genes: 1069534_._5_._peg_._839